One subsystem of Generated by homology with MetaCyc database (JunGeng/Microbiota-D3), a genome-scale metabolic model of Enterococcus faecalis V583: 6 reactions and 4 genes.

1. guanosine phosphorylase, EC 2.4.2.15, 2.4.2.1
   guanosine + phosphate <=> guanine + alpha-D-ribose-1-phosphate  (system)
   Genes: NP_813987.1 or NP_813988.1
   Rhea 13236; KEGG R02147

2. inosine phosphorylase, EC 2.4.2.1
   inosine + phosphate <=> hypoxanthine + alpha-D-ribose-1-phosphate  (system)
   Genes: NP_813987.1 or NP_813988.1
   Evidence: PMID 11337031
   Rhea 27649; KEGG R01863

3. adenosine phosphorylase, EC 2.4.2.1
   adenosine + phosphate <=> adenine + alpha-D-ribose-1-phosphate  (system)
   Genes: NP_813988.1
   Rhea 27645; KEGG R01561

4. phosphodeoxyribomutase;alpha-D-ribose 1,5-phosphomutase, EC 5.4.2.7
   alpha-D-ribose-1-phosphate <=> ribose-5-phosphate  (system)
   Genes: NP_813986.1
   Rhea 18796; KEGG R01057

5. adenosine deaminase, EC 3.5.4.4
   adenosine + H+ + H2O => ammonium + inosine  (system)
   Genes: NP_813973.1
   Rhea 24408; KEGG R01560

6. xanthosine phosphorylase;purine nucleoside phosphorylase, EC 2.4.2.1
   phosphate + xanthosine => alpha-D-ribose-1-phosphate + xanthine  (system)
   Genes: NP_813987.1
   Evidence: PMID 11337031, 12180982
   Rhea 27639; KEGG R02297

Genes: NP_813987.1, NP_813988.1, NP_813973.1, NP_813986.1

Subsystem: purine ribonucleosides degradation